Glycine, serine and threonine metabolism in Pseudarthrobacter sulfonivorans
Subsystem of KBase model GCF_001484605.1, a genome-scale metabolic model of Pseudarthrobacter sulfonivorans. It holds 27 reactions and 41 genes.
The model file names no subsystems; reactions are grouped by the subsystem or pathway that their identifiers have in BiGG, VMH, KEGG or MetaCyc, so a group may be only a fragment of its pathway.

1. p-cumic alcohol:NAD+ oxidoreductase, EC 1.2.1.8
   H2O + NAD + Betaine aldehyde -> NADH + 2 H+ + BET  (cytosol)
   Genes: AU252_RS11515

2. ATP:L-aspartate 4-phosphotransferase, EC 2.7.2.4
   ATP + L-Aspartate <-> ADP + 4-Phospho-L-aspartate  (cytosol)
   Genes: AU252_RS07410

3. L-Aspartate-4-semialdehyde:NADP+ oxidoreductase (phosphorylating), EC 1.2.1.11
   NADPH + H+ + 4-Phospho-L-aspartate -> NADP + Phosphate + L-Aspartate4-semialdehyde  (cytosol)
   Genes: AU252_RS16600

4. L-Homoserine:NAD+ oxidoreductase, EC 1.1.1.3
   NAD + L-Homoserine <-> NADH + H+ + L-Aspartate4-semialdehyde  (cytosol)
   Genes: AU252_RS18650

5. L-Homoserine:NADP+ oxidoreductase, EC 1.1.1.3
   NADP + L-Homoserine <-> NADPH + H+ + L-Aspartate4-semialdehyde  (cytosol)
   Genes: AU252_RS18650

6. ATP:(R)-glycerate 3-phosphotransferase, EC 2.7.1.31
   ATP + Glycerate <-> ADP + H+ + 3-Phosphoglycerate  (cytosol)
   Genes: AU252_RS09115 and AU252_RS13565

7. 3-Phospho-D-glycerate:NAD+ 2-oxidoreductase, EC 1.1.1.95
   NAD + 3-Phosphoglycerate <-> NADH + H+ + 3-Phosphonooxypyruvate  (cytosol)
   Genes: AU252_RS19125 and AU252_RS09620 and AU252_RS07215 and AU252_RS19525 and AU252_RS05505 and AU252_RS16225 and AU252_RS04885

8. 3-Phosphoserine:2-oxoglutarate aminotransferase, EC 2.6.1.52
   2-Oxoglutarate + phosphoserine <-> L-Glutamate + 3-Phosphonooxypyruvate  (cytosol)
   Genes: AU252_RS06200

9. Sarcosine:oxygen oxidoreductase (demethylating), EC 1.5.3.1
   H2O + O2 + Sarcosine -> H2O2 + Glycine + Formaldehyde  (cytosol)
   Genes: AU252_RS09405 and AU252_RS09415

10. 5,10-Methylenetetrahydrofolate:glycine hydroxymethyltransferase, EC 2.1.2.1
   H2O + Glycine + 5-10-Methylenetetrahydrofolate <-> L-Serine + Tetrahydrofolate  (cytosol)
   Genes: AU252_RS04525 and AU252_RS15240 and AU252_RS09420

11. L-serine ammonia-lyase, EC 4.2.1.13, 4.3.1.17, 4.3.1.19
   L-Serine -> NH3 + Pyruvate  (cytosol)
   Genes: AU252_RS15245 and AU252_RS09395

12. L-Serine:pyruvate aminotransferase, EC 2.6.1.51
   Pyruvate + L-Serine <-> L-Alanine + Hydroxypyruvate  (cytosol)
   Genes: AU252_RS02735

13. L-serine hydro-lyase [adding 1-C-(indol-3-yl)glycerol 3-phosphate; L-tryptophan and glyceraldehyde-3-phosphate-forming], EC 4.2.1.20
   L-Serine + Indoleglycerol phosphate -> H2O + L-Tryptophan + Glyceraldehyde3-phosphate  (cytosol)
   Genes: AU252_RS01925

14. S-aminomethyldihydrolipoylprotein:(6S)-tetrahydrofolate aminomethyltransferase (ammonia-forming), EC 2.1.2.10
   Tetrahydrofolate + S-Aminomethyldihydrolipoylprotein -> NH3 + 5-10-Methylenetetrahydrofolate + Dihydrolipolprotein  (cytosol)
   Genes: AU252_RS15230 and AU252_RS02660 and AU252_RS15235

15. dihydrolipoylprotein:NAD+ oxidoreductase, EC 1.8.1.4
   NAD + Dihydrolipolprotein <-> NADH + H+ + Lipoylprotein  (cytosol)
   Genes: AU252_RS03920 or (AU252_RS15225 and AU252_RS06310 and AU252_RS02660 and AU252_RS15235) or (AU252_RS02660 and AU252_RS15235)

16. glycine:lipoylprotein oxidoreductase (decarboxylating and acceptor-aminomethylating), EC 1.4.4.2
   Glycine + H+ + Lipoylprotein -> CO2 + S-Aminomethyldihydrolipoylprotein  (cytosol)
   Genes: AU252_RS06310 and AU252_RS15225

17. glycine:oxygen oxidoreductase (deaminating), EC 1.4.3.19, 1.4.3.2, 1.4.3.3
   H2O + O2 + Glycine -> NH3 + H2O2 + Glyoxalate  (cytosol)
   Genes: AU252_RS17865

18. L-threonine acetaldehyde-lyase (glycine-forming), EC 4.1.2.5
   L-Threonine <-> Glycine + Acetaldehyde  (cytosol)
   Genes: AU252_RS02110

19. Acetyl-CoA:glycine C-acetyltransferase, EC 2.3.1.29
   Acetyl-CoA + Glycine <-> CoA + L-2-Amino-acetoacetate  (cytosol)
   Genes: AU252_RS03690

20. L-Threonine:NAD+ oxidoreductase, EC 1.1.1.103
   NAD + L-Threonine <-> NADH + H+ + L-2-Amino-acetoacetate  (cytosol)
   Genes: AU252_RS03695

21. Aminoacetone:oxygen oxidoreductase(deaminating)(flavin-containing), EC 1.4.3.21, 1.4.3.4
   H2O + O2 + Aminoacetone -> NH3 + H2O2 + 2-Oxopropanal  (cytosol)
   Genes: AU252_RS12820

22. p-Cumic alcohol:NADP+ oxidoreductase, EC 1.2.1.8
   H2O + NADP + Betaine aldehyde -> NADPH + 2 H+ + BET  (cytosol)
   Genes: AU252_RS11515

23. ATP:L-homoserine O-phosphotransferase, EC 2.7.1.39
   ATP + L-Homoserine <-> ADP + H+ + O-Phospho-L-homoserine  (cytosol)
   Genes: AU252_RS18660

24. O-phospho-L-homoserine phosphate-lyase (adding water;L-threonine-forming), EC 4.2.3.1, 4.2.99.2
   H2O + O-Phospho-L-homoserine -> Phosphate + L-Threonine  (cytosol)
   Genes: AU252_RS18655 and AU252_RS09735

25. L-threonine ammonia-lyase (2-oxobutanoate-forming), EC 4.3.1.19
   L-Threonine -> NH3 + 2-Oxobutyrate  (cytosol)
   Genes: AU252_RS04295

26. O-phospho-L-serine phosphohydrolase, EC 3.1.3.3
   H2O + phosphoserine -> Phosphate + L-Serine  (cytosol)
   Genes: AU252_RS21825 and AU252_RS14820

27. L-cystathionine cysteine-lyase (deaminating; 2-oxobutanoate-forming), EC 4.4.1.1
   H2O + Cystathionine -> NH3 + L-Cysteine + 2-Oxobutyrate  (cytosol)
   Genes: AU252_RS16405

Genes: AU252_RS11515, AU252_RS15245, AU252_RS09395, AU252_RS03920, AU252_RS15225, AU252_RS06310, AU252_RS02660, AU252_RS15235, AU252_RS07410, AU252_RS09115, AU252_RS13565, AU252_RS04525, AU252_RS15240, AU252_RS09420, AU252_RS17865, AU252_RS09405, AU252_RS09415, AU252_RS12820, AU252_RS18650, AU252_RS16600, AU252_RS04295, AU252_RS02735, AU252_RS18660, AU252_RS21825, AU252_RS14820, AU252_RS18655, AU252_RS09735, AU252_RS19125, AU252_RS09620, AU252_RS07215, AU252_RS19525, AU252_RS05505, AU252_RS16225, AU252_RS04885, AU252_RS15230, AU252_RS03695, AU252_RS16405, AU252_RS02110, AU252_RS01925, AU252_RS03690, AU252_RS06200